One subsystem of 480.269 (emmamglass/ProbioticsAndWomensHealth), a genome-scale metabolic model of Moraxella catarrhalis: 13 reactions and 14 genes.
The model file names no subsystems; reactions are grouped by the subsystem or pathway that their identifiers have in BiGG, VMH, KEGG or MetaCyc, so a group may be only a fragment of its pathway.
The model names genes by KEGG entries, such as mct:MCR_1548. These are probably homologs, not this organism's own genes.

reaction | equation | compartment | EC | gene rule | PMID
Acetolactate Synthase | 2 Pyruvate + H+ → ALCTT + CO2 | cytosol | 2.2.1.6 | mct:MCR_1548 or rub:GBA63_11955 or mct:MCR_1547 | -
2,3-Dihydroxy-3-Methylbutanoate:Nadp+ Oxidoreductase (Isomerizing) | NADPH + H+ + ALCTT ⇌ NADP + 2,3-Dihydroxy-isovalerate | cytosol | 1.1.1.86 | mct:MCR_1546 | -
2,3-Dihydroxy-3-methylbutanoate hydro-lyase | 2,3-Dihydroxy-isovalerate → H2O + 3-Methyl-2-oxobutanoate | cytosol | 4.2.1.9 | mct:MCR_0466 | -
3-CH3-2-OXOBUTANOATE-OH-CH3-XFER-RXN | H2O + 3-Methyl-2-oxobutanoate + 5-10-Methylenetetrahydrofolate ⇌ 2-Dehydropantoate + Tetrahydrofolate | cytosol | 2.1.2.11 | mct:MCR_1834 | -
CoA:apo-[acyl-carrier-protein] pantetheinephosphotransferase | apo-ACP + CoA ⇌ Adenosine 3-5-bisphosphate + ACP | cytosol | 2.7.8.-, 2.7.8.7 | mct:MCR_1378 | -
ATP:pantothenate 4'-phosphotransferase | Pantetheine + ATP ⇌ Phosphopantetheine + ADP + H+ | cytosol | 2.7.1.33, 2.7.1.34 | mct:MCR_0268 | -
Dephospho-CoA nucleotidohydrolase | H2O + Dephospho-CoA ⇌ Phosphopantetheine + AMP + 2 H+ | cytosol | 3.6.1.9 | hco:LOKO_01610 or mcat:MC25239_01746 | -
Pantetheine-Phosphate Adenylyltransferase | ATP + Phosphopantetheine → PPi + Dephospho-CoA | cytosol | 2.7.7.3 | mct:MCR_1710 | -
Dephospho-Coa Kinase | Dephospho-CoA + ATP → ADP + CoA + H+ | cytosol | 2.7.1.24 | mcs:DR90_1786 or ntt:TAO_1727 | -
ATP:pantothenate 4'-phosphotransferase | ATP + PAN ⇌ 4-phosphopantothenate + ADP + H+ | cytosol | 2.7.1.33 | mct:MCR_0268 | -
(R)-4'-Phosphopantothenate:L-Cysteine Ligase | 4-phosphopantothenate + CTP + L-Cysteine → PPi + CMP + 2 H+ + (R)-4'-Phosphopantothenoyl-L-cysteine | cytosol | 6.3.2.5 | mct:MCR_1391 | -
ATP:pantothenate 4'-phosphotransferase | N-Pantothenoylcysteine + ATP ⇌ (R)-4'-Phosphopantothenoyl-L-cysteine + ADP + H+ | cytosol | 2.7.1.33 | mct:MCR_0268 | -
N-[(R)-4'-Phosphopantothenoyl]-L-cysteine carboxy-lyase | (R)-4'-Phosphopantothenoyl-L-cysteine + H+ → CO2 + Phosphopantetheine | cytosol | 4.1.1.36 | mct:MCR_1391 | -

Subsystem: Pantothenate and CoA biosynthesis